Escherichia coli K12 SEED model (migp11/consistency-analysis): Branched-Chain Amino Acid Biosynthesis
Organism: Escherichia coli K-12
14 reactions and 11 genes.

1. L-threonine ammonia-lyase (rxn00737), EC 4.3.1.19
   L-Threonine -> NH3 + 2-Oxobutyrate  (cytosol)
   Genes: peg.3702

2. (S)-2-Aceto-2-hydroxybutanoate pyruvate-lyase (carboxylating) (rxn03194), EC 2.2.1.6
   2-Oxobutyrate + 2-Hydroxyethyl-ThPP <-> TPP + 2-Aceto-2-hydroxybutanoate  (cytosol)
   Genes: (peg.3607 and peg.3608) or (peg.3608 and peg.3699) or (peg.3608 and peg.79)

3. pyruvate:thiamin diphosphate acetaldehydetransferase (rxn00011), EC 1.2.4.1
   Pyruvate + TPP + H+ -> CO2 + 2-Hydroxyethyl-ThPP  (cytosol)
   Genes: peg.3607 and peg.3608

4. 2-Acetolactate pyruvate-lyase (carboxylating) (rxn02185), EC 2.2.1.6
   TPP + ALCTT <-> Pyruvate + 2-Hydroxyethyl-ThPP  (cytosol)
   Genes: (peg.3607 and peg.3608) or (peg.3608 and peg.3699) or (peg.3608 and peg.79)

5. (S)-2-Aceto-2-hydroxybutanoate:NADP+ oxidoreductase (isomerizing) (rxn03436), EC 1.1.1.86
   2-Aceto-2-hydroxybutanoate <-> (R)-3-Hydroxy-3-methyl-2-oxopentanoate  (cytosol)
   Genes: peg.3704

6. (R)-2,3-Dihydroxy-3-methylpentanoate:NADP+ oxidoreductase (rxn03435), EC 1.1.1.86
   NADP + 2,3-Dihydroxy-3-methylvalerate <-> NADPH + H+ + (R)-3-Hydroxy-3-methyl-2-oxopentanoate  (cytosol)
   Genes: peg.3704

7. (R)-2,3-Dihydroxy-3-methylbutanoate:NADP+ oxidoreductase (rxn03068), EC 1.1.1.86
   NADP + 2,3-Dihydroxy-isovalerate <-> NADPH + H+ + 2-Oxo-3-hydroxyisovalerate  (cytosol)
   Genes: peg.3704

8. 2-Acetolactate methylmutase (rxn02187), EC 5.4.99.3
   ALCTT <-> 2-Oxo-3-hydroxyisovalerate  (cytosol)
   Genes: peg.3704

9. 2,3-Dihydroxy-3-methylbutanoate hydro-lyase (rxn00898), EC 4.2.1.9
   2,3-Dihydroxy-isovalerate -> H2O + 3-Methyl-2-oxobutanoate  (cytosol)
   Genes: peg.3701

10. 3-Carboxy-3-hydroxy-4-methylpentanoate 3-methyl-2-oxobutanoate-lyase (rxn00902), EC 2.3.3.13
   H2O + Acetyl-CoA + 3-Methyl-2-oxobutanoate -> CoA + H+ + 2-Isopropylmalate  (cytosol)
   Genes: peg.75

11. 2-Isopropylmalate hydro-lyase (rxn02789), EC 4.2.1.33
   2-Isopropylmalate <-> H2O + 2-Isopropylmaleate  (cytosol)
   Genes: peg.72 and peg.73

12. 3-Isopropylmalate hydro-lyase (rxn02811), EC 4.2.1.33
   3-Isopropylmalate <-> H2O + 2-Isopropylmaleate  (cytosol)
   Genes: peg.72 and peg.73

13. (R)-2,3-Dihydroxy-3-methylpentanoate hydro-lyase (rxn03437), EC 4.2.1.9
   2,3-Dihydroxy-3-methylvalerate -> H2O + 3MOP  (cytosol)
   Genes: peg.3701

14. 3-Isopropylmalate:NAD+ oxidoreductase (rxn03062), EC 1.1.1.85
   NAD + 3-Isopropylmalate <-> NADH + H+ + 2-isopropyl-3-oxosuccinate  (cytosol)
   Genes: peg.74

Genes: peg.3607, peg.3608, peg.72, peg.73, peg.75, peg.3704, peg.3702, peg.3701, peg.3699, peg.79, peg.74